# Cardiolipin Biosynthesis CL(12:0/19:0/i-21:0/22:0) (SMP0618253)

Organism: Rattus norvegicus
Category: Metabolite Pathway / Metabolic
Propagated by homology from SMP0191448

## Summary
Cardiolipin (CL) is an important component of the inner mitochondrial membrane where it constitutes about 20% of the total lipid composition. It is essential for the optimal function of numerous enzymes that are involved in mitochondrial energy metabolism (Wikipedia). Cardiolipin biosynthesis occurs mainly in the mitochondria, but there also exists an alternative synthesis route for CDP-diacylglycerol that takes place in the endoplasmic reticulum. This second route may supplement this pathway. All membrane-localized enzymes are coloured dark green in the image. First, dihydroxyacetone phosphate (or glycerone phosphate) from glycolysis is used by the cytosolic enzyme glycerol-3-phosphate dehydrogenase [NAD(+)] to synthesize sn-glycerol 3-phosphate. Second, the mitochondrial outer membrane enzyme glycerol-3-phosphate acyltransferase esterifies an acyl-group to the sn-1 position of sn-glycerol 3-phosphate to form 1-acyl-sn-glycerol 3-phosphate (lysophosphatidic acid or LPA). Third, the enzyme 1-acyl-sn-glycerol-3-phosphate acyltransferase converts LPA into phosphatidic acid (PA or 1,2-diacyl-sn-glycerol 3-phosphate) by esterifying an acyl-group to the sn-2 position of the glycerol backbone. PA is then transferred to the inner mitochondrial membrane to continue cardiolipin synthesis. Fourth, magnesium-dependent phosphatidate cytidylyltransferase catalyzes the conversion of PA into CDP-diacylglycerol. Fifth, CDP-diacylglycerol--glycerol-3-phosphate 3-phosphatidyltransferase synthesizes phosphatidylglycerophosphate (PGP). Sixth, phosphatidylglycerophosphatase and protein-tyrosine phosphatase dephosphorylates PGP to form phosphatidylglycerol (PG). Last, cardiolipin synthase catalyzes the synthesis of cardiolipin by transferring a phosphatidyl group from a second CDP-diacylglycerol to PG. It requires a divalent metal cation cofactor.

## References
PMID 15057822, PMID 22673903, PMID 15489334, PMID 15632090